Methylocystis_spSB2 (SergioBordel/ModelsMethanotrophs): Chloroalkane and chloroalkene degradation
Organism: an organism or community that the file does not name
3 reactions and 1 gene.
The model file names no subsystems; reactions are grouped by the subsystem or pathway that their identifiers have in BiGG, VMH, KEGG or MetaCyc, so a group may be only a fragment of its pathway.

- NAD + trans-3-Chloro-2-propene-1-ol ⇌ NADH + H+ + 3-Chloroallyl aldehyde in the cytosol_0. trans-3-Chloro-2-propene-1-ol:NAD+ oxidoreductase (EC 1.1.1.1), encoded by 6666666.375241.peg.3682 or 6666666.375241.peg.3682.
- NAD + cis-3-Chloro-2-propene-1-ol ⇌ NADH + H+ + cis-3-Chloroallyl aldehyde in the cytosol_0. cis-3-Chloro-2-propene-1-ol:NAD+ oxidoreductase (EC 1.1.1.1), encoded by 6666666.375241.peg.3682 or 6666666.375241.peg.3682.
- H2O + Dichloromethane ⇌ Formaldehyde + 2 H+ + 2 Cl- in the cytosol_0. dichloromethane chloride lyase adding H2O chloride hydrolysing formaldehyde forming (EC 4.5.1.3), no gene assigned.